GCF_964063445.1_Pediococcus_parvulus_IOEB-8801_protein_gapfilled_noO2_appliedMedium (Shinzen31/models_gapfilled): One carbon pool by folate
Organism: an organism or community that the file does not name
6 reactions and 4 genes.
The model file names no subsystems; reactions are grouped by the subsystem or pathway that their identifiers have in BiGG, VMH, KEGG or MetaCyc, so a group may be only a fragment of its pathway.

1. 5,6,7,8-Tetrahydrofolate:NADP+ oxidoreductase, EC 1.5.1.3
   NADP + Tetrahydrofolate ⇌ Dihydrofolate + NADPH + H+  (cytosol)
   Genes: WP_057782307.1

2. Dihydrofolate:NADP+ oxidoreductase, EC 1.5.1.3
   NADP + Dihydrofolate ⇌ Folate + NADPH + H+  (cytosol)
   Genes: WP_057782307.1

3. Formate:tetrahydrofolate ligase (ADP-forming), EC 6.3.4.3
   ATP + Formate + Tetrahydrofolate → ADP + Phosphate + 10-Formyltetrahydrofolate  (cytosol)
   Genes: WP_260274441.1

4. 5,10-Methenyltetrahydrofolate 5-hydrolase(decyclizing), EC 3.5.4.9
   5-10-Methenyltetrahydrofolate + H2O ⇌ 10-Formyltetrahydrofolate + H+  (cytosol)
   Genes: WP_057783480.1

5. 5,10-methylenetetrahydrofolate:NADP+ oxidoreductase, EC 1.5.1.5
   NADP + 5-10-Methylenetetrahydrofolate ⇌ NADPH + 5-10-Methenyltetrahydrofolate  (cytosol)
   Genes: WP_057783480.1

6. 5-Formyltetrahydrofolate cyclo-ligase (ADP-forming), EC 6.3.3.2
   5-Formyltetrahydrofolate + ATP → ADP + Phosphate + 5-10-Methenyltetrahydrofolate  (cytosol)
   Genes: WP_057783441.1

Genes: WP_057783480.1, WP_057782307.1, WP_260274441.1, WP_057783441.1